Pathway: Biosynthesis of various plant secondary metabolites - Porphyrobacter sp. YT40
KEGG pathway pot00999
Organism: Porphyrobacter sp. YT40 (Prokaryotes > Bacteria > Alphaproteobacteria > Porphyrobacter)
The steps and any description are KEGG's general ones. This genome's genes are matched to them by orthology.
Class: Metabolism > Biosynthesis of other secondary metabolites

[Reactions]
* L-Methionine => S-Adenosyl-L-methionine. Orthophosphate + Diphosphate + S-Adenosyl-L-methionine <=> ATP + L-Methionine + H2O (R00177, EC 2.5.1.6). Catalysed by S-adenosylmethionine synthetase: E2E27_03785.
* cis-beta-D-Glucosyl-2-hydroxycinnamate => cis-2-Hydroxycinnamate. cis-beta-D-Glucosyl-2-hydroxycinnamate + H2O <=> cis-2-Hydroxycinnamate + D-Glucose (R04998, EC 3.2.1.21). Catalysed by beta-glucosidase: E2E27_07720, E2E27_07725, E2E27_07790, E2E27_09205, bglX (E2E27_16455).
* 3-Dehydroshikimate => 3,5-Dehydroshikimate. 3-Dehydroshikimate + NADP+ <=> 3,5-Dehydroshikimate + NADPH + H+ (R12885, EC 1.1.1.25). Catalysed by shikimate dehydrogenase: aroE (E2E27_03175).
